Fructose and mannose metabolism in Saccharomyces cerevisiae S288C
Subsystem of The Consensus Genome-Scale Metabolic Model of Yeast (hongzhonglu/digital_cell_course), a genome-scale metabolic model of Saccharomyces cerevisiae S288C. It holds 4 reactions and 3 genes.

reaction | equation | compartment | EC | gene rule | PMID
mannose-1-phosphate guanylyltransferase | D-mannose 1-phosphate + GTP + H+ -> diphosphate + GDP-alpha-D-mannose | cytoplasm | 2.7.7.13 | PSA1 [YDL055C] | -
phosphomannomutase | D-mannose 1-phosphate <-> D-mannose 6-phosphate | cytoplasm | 5.4.2.8 | SEC53 [YFL045C] | -
mannose-6-phosphate isomerase | D-mannose 6-phosphate <-> D-fructose 6-phosphate | cytoplasm | 5.3.1.8 | PMI40 [YER003C] | -
fructose-1-phosphate kinase | ATP + D-fructose 1-phosphate -> ADP + D-fructose 1,6-bisphosphate + H+ | cytoplasm | - | - | -